A KEGG organism pathway
Organism: Gluconobacter oxydans H24 (Prokaryotes > Bacteria > Alphaproteobacteria > Gluconobacter) (part 1 of 2)
Genes are placed on KEGG's reference pathway by orthology. The organism may not use every step.

[Reaction sequence 1]
(1) Pyruvate <=> (S)-2-Acetolactate. (S)-2-Acetolactate + CO2 <=> 2 Pyruvate (R00226, EC 2.2.1.6). Catalysed by acetolactate synthase I/II/III large subunit: B932_1038; acetolactate synthase I/III small subunit: B932_1037.
(2) (S)-2-Acetolactate <=> 3-Hydroxy-3-methyl-2-oxobutanoic acid (R05071, EC 1.1.1.86). Catalysed by ketol-acid reductoisomerase: B932_1036.
(3) 3-Hydroxy-3-methyl-2-oxobutanoic acid <=> (R)-2,3-Dihydroxy-3-methylbutanoate. (R)-2,3-Dihydroxy-3-methylbutanoate + NADP+ <=> 3-Hydroxy-3-methyl-2-oxobutanoic acid + NADPH + H+ (R04440, EC 1.1.1.86). Catalysed by ketol-acid reductoisomerase: B932_1036.
Alternative to steps 2-3: (S)-2-Acetolactate => (R)-2,3-Dihydroxy-3-methylbutanoate. (R)-2,3-Dihydroxy-3-methylbutanoate + NADP+ <=> (S)-2-Acetolactate + NADPH + H+ (R04439, EC 1.1.1.86). Catalysed by ketol-acid reductoisomerase: B932_1036.
(4) (R)-2,3-Dihydroxy-3-methylbutanoate <=> 3-Methyl-2-oxobutanoic acid. (R)-2,3-Dihydroxy-3-methylbutanoate <=> 3-Methyl-2-oxobutanoic acid + H2O (R04441, EC 4.2.1.9). Catalysed by dihydroxy-acid dehydratase: B932_2543.
(5) 3-Methyl-2-oxobutanoic acid <=> L-Valine. L-Valine + 2-Oxoglutarate <=> 3-Methyl-2-oxobutanoic acid + L-Glutamate (R01214, EC 2.6.1.42). Catalysed by branched-chain amino acid aminotransferase: B932_1920.
(6) New starting compound: 2-Oxobutanoate <=> (S)-2-Aceto-2-hydroxybutanoate. Pyruvate + 2-Oxobutanoate <=> (S)-2-Aceto-2-hydroxybutanoate + CO2 (R08648, EC 2.2.1.6). Catalysed by acetolactate synthase I/II/III large subunit: B932_1038; acetolactate synthase I/III small subunit: B932_1037.
(7) (S)-2-Aceto-2-hydroxybutanoate <=> (R)-3-Hydroxy-3-methyl-2-oxopentanoate (R05069, EC 1.1.1.86). Catalysed by ketol-acid reductoisomerase: B932_1036.
(8) (R)-3-Hydroxy-3-methyl-2-oxopentanoate <=> (R)-2,3-Dihydroxy-3-methylpentanoate. (R)-2,3-Dihydroxy-3-methylpentanoate + NADP+ <=> (R)-3-Hydroxy-3-methyl-2-oxopentanoate + NADPH + H+ (R05068, EC 1.1.1.86). Catalysed by ketol-acid reductoisomerase: B932_1036.
(9) (R)-2,3-Dihydroxy-3-methylpentanoate <=> (S)-3-Methyl-2-oxopentanoic acid. (R)-2,3-Dihydroxy-3-methylpentanoate <=> (S)-3-Methyl-2-oxopentanoic acid + H2O (R05070, EC 4.2.1.9). Catalysed by dihydroxy-acid dehydratase: B932_2543.
(10) (S)-3-Methyl-2-oxopentanoic acid <=> L-Isoleucine. L-Isoleucine + 2-Oxoglutarate <=> (S)-3-Methyl-2-oxopentanoic acid + L-Glutamate (R02199, EC 2.6.1.42). Catalysed by branched-chain amino acid aminotransferase: B932_1920.

[Reaction sequence 2]
(1) 5-Phospho-alpha-D-ribose 1-diphosphate <=> 1-(5-Phospho-D-ribosyl)-ATP. 1-(5-Phospho-D-ribosyl)-ATP + Diphosphate <=> ATP + 5-Phospho-alpha-D-ribose 1-diphosphate (R01071, EC 2.4.2.17). Catalysed by ATP phosphoribosyltransferase: B932_1162; ATP phosphoribosyltransferase regulatory subunit: B932_1704.
(2) 1-(5-Phospho-D-ribosyl)-ATP <=> Phosphoribosyl-AMP. 1-(5-Phospho-D-ribosyl)-ATP + H2O <=> Phosphoribosyl-AMP + Diphosphate (R04035, EC 3.6.1.31). Catalysed by phosphoribosyl-ATP pyrophosphohydrolase: B932_0396, B932_1884.
(3) Phosphoribosyl-AMP <=> 5-(5-Phospho-D-ribosylaminoformimino)-1-(5-phosphoribosyl)-imidazole-4-carboxamide. Phosphoribosyl-AMP + H2O <=> 5-(5-Phospho-D-ribosylaminoformimino)-1-(5-phosphoribosyl)-imidazole-4-carboxamide (R04037, EC 3.5.4.19). Catalysed by phosphoribosyl-AMP cyclohydrolase: B932_3498.
(4) 5-(5-Phospho-D-ribosylaminoformimino)-1-(5-phosphoribosyl)-imidazole-4-carboxamide <=> N-(5'-Phospho-D-1'-ribulosylformimino)-5-amino-1-(5''-phospho-D-ribosyl)-4-imidazolecarboxamide (R04640, EC 5.3.1.16). Catalysed by phosphoribosylformimino-5-aminoimidazole carboxamide ribotide isomerase: B932_1886.
(5) N-(5'-Phospho-D-1'-ribulosylformimino)-5-amino-1-(5''-phospho-D-ribosyl)-4-imidazolecarboxamide <=> D-erythro-1-(Imidazol-4-yl)glycerol 3-phosphate. N-(5'-Phospho-D-1'-ribulosylformimino)-5-amino-1-(5''-phospho-D-ribosyl)-4-imidazolecarboxamide + L-Glutamine <=> D-erythro-1-(Imidazol-4-yl)glycerol 3-phosphate + 1-(5'-Phosphoribosyl)-5-amino-4-imidazolecarboxamide + L-Glutamate (R04558, EC 4.3.2.10). Catalysed by imidazole glycerol-phosphate synthase subunit HisF: B932_1885; imidazole glycerol-phosphate synthase subunit HisH: B932_1887.
(6) D-erythro-1-(Imidazol-4-yl)glycerol 3-phosphate <=> 3-(Imidazol-4-yl)-2-oxopropyl phosphate. D-erythro-1-(Imidazol-4-yl)glycerol 3-phosphate <=> 3-(Imidazol-4-yl)-2-oxopropyl phosphate + H2O (R03457, EC 4.2.1.19). Catalysed by imidazoleglycerol-phosphate dehydratase: B932_1889.
(7) 3-(Imidazol-4-yl)-2-oxopropyl phosphate <=> L-Histidinol phosphate. L-Histidinol phosphate + 2-Oxoglutarate <=> 3-(Imidazol-4-yl)-2-oxopropyl phosphate + L-Glutamate (R03243, EC 2.6.1.9). Catalysed by histidinol-phosphate aminotransferase: B932_0330, B932_2746.
(8) L-Histidinol phosphate <=> L-Histidinol. L-Histidinol phosphate + H2O <=> L-Histidinol + Orthophosphate (R03013, EC 3.1.3.15). Catalysed by histidinol-phosphatase: B932_2461.
(9) L-Histidinol <=> L-Histidinal. L-Histidinol + NAD+ <=> L-Histidinal + NADH + H+ (R03012, EC 1.1.1.23). Catalysed by histidinol dehydrogenase: B932_1161.
(10) L-Histidinal <=> L-Histidine. L-Histidinal + H2O + NAD+ <=> L-Histidine + NADH + H+ (R01163, EC 1.1.1.23). Catalysed by histidinol dehydrogenase: B932_1161.

[Reaction sequence 3]
(1) Phosphoenolpyruvate + D-Erythrose 4-phosphate <=> 2-Dehydro-3-deoxy-D-arabino-heptonate 7-phosphate. Phosphoenolpyruvate + D-Erythrose 4-phosphate + H2O <=> 2-Dehydro-3-deoxy-D-arabino-heptonate 7-phosphate + Orthophosphate (R01826, EC 2.5.1.54). Catalysed by 3-deoxy-7-phosphoheptulonate synthase: B932_0146.
(2) 2-Dehydro-3-deoxy-D-arabino-heptonate 7-phosphate <=> 3-Dehydroquinate. 2-Dehydro-3-deoxy-D-arabino-heptonate 7-phosphate <=> 3-Dehydroquinate + Orthophosphate (R03083, EC 4.2.3.4). Catalysed by shikimate kinase / 3-dehydroquinate synthase: B932_0283.
(3) 3-Dehydroquinate <=> 3-Dehydroshikimate. 3-Dehydroquinate <=> 3-Dehydroshikimate + H2O (R03084, EC 4.2.1.10). Catalysed by 3-dehydroquinate dehydratase II: B932_1936.
(4) 3-Dehydroshikimate <=> Shikimate. Shikimate + NADP+ <=> 3-Dehydroshikimate + NADPH + H+ (R02413, EC 1.1.1.25). Catalysed by shikimate dehydrogenase: B932_0021.
(5) Shikimate <=> Shikimate 3-phosphate. ATP + Shikimate <=> ADP + Shikimate 3-phosphate (R02412, EC 2.7.1.71). Catalysed by shikimate kinase / 3-dehydroquinate synthase: B932_0283.
(6) Shikimate 3-phosphate <=> 5-O-(1-Carboxyvinyl)-3-phosphoshikimate. Phosphoenolpyruvate + Shikimate 3-phosphate <=> Orthophosphate + 5-O-(1-Carboxyvinyl)-3-phosphoshikimate (R03460, EC 2.5.1.19). Catalysed by 3-phosphoshikimate 1-carboxyvinyltransferase: B932_0638.
(7) 5-O-(1-Carboxyvinyl)-3-phosphoshikimate <=> Chorismate. 5-O-(1-Carboxyvinyl)-3-phosphoshikimate <=> Chorismate + Orthophosphate (R01714, EC 4.2.3.5). Catalysed by chorismate synthase: B932_3534.

[Reaction sequence 4]
(1) Chorismate <=> Anthranilate. Chorismate + Ammonia <=> Anthranilate + Pyruvate + H2O (R00985, EC 4.1.3.27). Catalysed by anthranilate synthase component I: B932_2714; anthranilate synthase component II: B932_2713. Alternatively: Chorismate + L-Glutamine <=> Anthranilate + Pyruvate + L-Glutamate (R00986, EC 4.1.3.27). Catalysed by anthranilate synthase component I: B932_2714; anthranilate synthase component II: B932_2713.
(2) Anthranilate <=> N-(5-Phospho-D-ribosyl)anthranilate. N-(5-Phospho-D-ribosyl)anthranilate + Diphosphate <=> Anthranilate + 5-Phospho-alpha-D-ribose 1-diphosphate (R01073, EC 2.4.2.18). Catalysed by anthranilate phosphoribosyltransferase: B932_2712.
(3) N-(5-Phospho-D-ribosyl)anthranilate <=> 1-(2-Carboxyphenylamino)-1-deoxy-D-ribulose 5-phosphate (R03509, EC 5.3.1.24). Catalysed by phosphoribosylanthranilate isomerase: B932_2768.
(4) 1-(2-Carboxyphenylamino)-1-deoxy-D-ribulose 5-phosphate <=> Indoleglycerol phosphate. 1-(2-Carboxyphenylamino)-1-deoxy-D-ribulose 5-phosphate <=> Indoleglycerol phosphate + CO2 + H2O (R03508, EC 4.1.1.48). Catalysed by indole-3-glycerol phosphate synthase: B932_2711.
(5) Indoleglycerol phosphate <=> L-Tryptophan. L-Serine + Indoleglycerol phosphate <=> L-Tryptophan + D-Glyceraldehyde 3-phosphate + H2O (R02722, EC 4.2.1.20). Catalysed by tryptophan synthase alpha chain: B932_0934; tryptophan synthase beta chain: B932_0935.

[Reaction sequence 5]
(1) L-Aspartate <=> 4-Phospho-L-aspartate. ATP + L-Aspartate <=> ADP + 4-Phospho-L-aspartate (R00480, EC 2.7.2.4). Catalysed by aspartate kinase: B932_2489.
(2) 4-Phospho-L-aspartate <=> L-Aspartate 4-semialdehyde. L-Aspartate 4-semialdehyde + Orthophosphate + NADP+ <=> 4-Phospho-L-aspartate + NADPH + H+ (R02291, EC 1.2.1.11). Catalysed by aspartate-semialdehyde dehydrogenase: B932_1290.
(3) L-Aspartate 4-semialdehyde <=> L-Homoserine. L-Homoserine + NAD+ <=> L-Aspartate 4-semialdehyde + NADH + H+ (R01773, EC 1.1.1.3). Catalysed by homoserine dehydrogenase: B932_0521. Alternatively: L-Homoserine + NADP+ <=> L-Aspartate 4-semialdehyde + NADPH + H+ (R01775, EC 1.1.1.3). Catalysed by homoserine dehydrogenase: B932_0521.
(4) L-Homoserine <=> O-Phospho-L-homoserine. ATP + L-Homoserine <=> ADP + O-Phospho-L-homoserine (R01771, EC 2.7.1.39). Catalysed by homoserine kinase type II: B932_2303.
(5) O-Phospho-L-homoserine <=> L-Threonine. O-Phospho-L-homoserine + H2O <=> L-Threonine + Orthophosphate (R01466, EC 4.2.3.1). Catalysed by threonine synthase: B932_0122.

[Reaction sequence 6]
(1) 3-Methyl-2-oxobutanoic acid + Acetyl-CoA <=> alpha-Isopropylmalate. alpha-Isopropylmalate + CoA <=> Acetyl-CoA + 3-Methyl-2-oxobutanoic acid + H2O (R01213, EC 2.3.3.13). Catalysed by 2-isopropylmalate synthase: B932_0188.
(2) alpha-Isopropylmalate <=> (2R,3S)-3-Isopropylmalate. alpha-Isopropylmalate <=> 2-Isopropylmaleate + H2O (R03968, EC 4.2.1.33). Catalysed by 3-isopropylmalate/(R)-2-methylmalate dehydratase large subunit: B932_2286; 3-isopropylmalate/(R)-2-methylmalate dehydratase small subunit: B932_2287. Then: (2R,3S)-3-Isopropylmalate <=> 2-Isopropylmaleate + H2O (R04001, EC 4.2.1.33). Catalysed by 3-isopropylmalate/(R)-2-methylmalate dehydratase large subunit: B932_2286; 3-isopropylmalate/(R)-2-methylmalate dehydratase small subunit: B932_2287.
(3) (2R,3S)-3-Isopropylmalate => 4-Methyl-2-oxopentanoate. (2R,3S)-3-Isopropylmalate + NAD+ <=> (2S)-2-Isopropyl-3-oxosuccinate + NADH + H+ (R04426, EC 1.1.1.85). Catalysed by 3-isopropylmalate dehydrogenase: B932_2288. Then: 4-Methyl-2-oxopentanoate + CO2 <=> (2S)-2-Isopropyl-3-oxosuccinate (R01652). Non-enzymatic.

[Reaction sequence 7]
(1) D-Glucose 1-phosphate <=> dTDP-glucose. dTTP + D-Glucose 1-phosphate <=> Diphosphate + dTDP-glucose (R02328, EC 2.7.7.24). Catalysed by glucose-1-phosphate thymidylyltransferase: B932_1090.
(2) dTDP-glucose <=> dTDP-4-oxo-6-deoxy-D-glucose. dTDP-glucose <=> dTDP-4-oxo-6-deoxy-D-glucose + H2O (R06513, EC 4.2.1.46). Catalysed by dTDP-glucose 4,6-dehydratase: B932_1089.
(3) dTDP-4-oxo-6-deoxy-D-glucose <=> dTDP-4-dehydro-beta-L-rhamnose (R06514, EC 5.1.3.13). Catalysed by dTDP-4-dehydrorhamnose 3,5-epimerase: B932_1091.
(4) dTDP-4-dehydro-beta-L-rhamnose <=> dTDP-L-rhamnose. dTDP-L-rhamnose + NADP+ <=> dTDP-4-dehydro-beta-L-rhamnose + NADPH + H+ (R02777, EC 1.1.1.133). Catalysed by dTDP-4-dehydrorhamnose reductase: B932_1092.

[Reaction sequence 8]
(1) L-Serine <=> O-Acetyl-L-serine. L-Serine + Acetyl-CoA <=> O-Acetyl-L-serine + CoA (R00586, EC 2.3.1.30). Catalysed by serine O-acetyltransferase: B932_1444.
(2) O-Acetyl-L-serine + Hydrogen sulfide <=> L-Cysteine. O-Acetyl-L-serine + Hydrogen sulfide <=> L-Cysteine + Acetate (R00897, EC 2.5.1.47). Catalysed by cysteine synthase: B932_0435, B932_0756.

[Reaction sequence 9 (genes listed for only part of it)]
(1) GTP <=> 2,5-Diamino-6-(5-phospho-D-ribosylamino)pyrimidin-4(3H)-one. GTP + 4 H2O <=> Formate + 2,5-Diamino-6-(5-phospho-D-ribosylamino)pyrimidin-4(3H)-one + 2 Orthophosphate (R00425, EC 3.5.4.25). Catalysed by 3,4-dihydroxy 2-butanone 4-phosphate synthase / GTP cyclohydrolase II: B932_1180.
(2) 2,5-Diamino-6-(5-phospho-D-ribosylamino)pyrimidin-4(3H)-one <=> 5-Amino-6-(5'-phosphoribosylamino)uracil. 2,5-Diamino-6-(5-phospho-D-ribosylamino)pyrimidin-4(3H)-one + H2O <=> 5-Amino-6-(5'-phosphoribosylamino)uracil + Ammonia (R03459, EC 3.5.4.26). Catalysed by diaminohydroxyphosphoribosylaminopyrimidine deaminase / 5-amino-6-(5-phosphoribosylamino)uracil reductase: B932_1183.
(3) 5-Amino-6-(5'-phosphoribosylamino)uracil <=> 5-Amino-6-(5'-phospho-D-ribitylamino)uracil. 5-Amino-6-(5'-phospho-D-ribitylamino)uracil + NADP+ <=> 5-Amino-6-(5'-phosphoribosylamino)uracil + NADPH + H+ (R03458, EC 1.1.1.193). Catalysed by diaminohydroxyphosphoribosylaminopyrimidine deaminase / 5-amino-6-(5-phosphoribosylamino)uracil reductase: B932_1183.
(4) 5-Amino-6-(5'-phospho-D-ribitylamino)uracil <=> 5-Amino-6-(1-D-ribitylamino)uracil. Reaction R07280. No gene is listed for this step.
(5) New starting compound: D-Ribulose 5-phosphate <=> L-3,4-Dihydroxybutan-2-one 4-phosphate. D-Ribulose 5-phosphate <=> L-3,4-Dihydroxybutan-2-one 4-phosphate + Formate (R07281, EC 4.1.99.12). Catalysed by 3,4-dihydroxy 2-butanone 4-phosphate synthase / GTP cyclohydrolase II: B932_1180.
(6) 5-Amino-6-(1-D-ribitylamino)uracil + L-3,4-Dihydroxybutan-2-one 4-phosphate <=> 6,7-Dimethyl-8-(D-ribityl)lumazine. 5-Amino-6-(1-D-ribitylamino)uracil + L-3,4-Dihydroxybutan-2-one 4-phosphate <=> 6,7-Dimethyl-8-(D-ribityl)lumazine + 2 H2O + Orthophosphate (R04457, EC 2.5.1.78). Catalysed by 6,7-dimethyl-8-ribityllumazine synthase: B932_1179.
(7) 6,7-Dimethyl-8-(D-ribityl)lumazine <=> Riboflavin. 2 6,7-Dimethyl-8-(D-ribityl)lumazine <=> Riboflavin + 5-Amino-6-(1-D-ribitylamino)uracil (R00066, EC 2.5.1.9). Catalysed by riboflavin synthase: B932_1181.
(8) Riboflavin <=> FMN. ATP + Riboflavin <=> ADP + FMN (R00549, EC 2.7.1.26). Catalysed by riboflavin kinase / FMN adenylyltransferase: B932_0886.
(9) FMN <=> FAD. ATP + FMN <=> Diphosphate + FAD (R00161, EC 2.7.7.2). Catalysed by riboflavin kinase / FMN adenylyltransferase: B932_0886.

[Reaction sequence 10 (genes listed for only part of it)]
(1) D-Glyceraldehyde 3-phosphate + Pyruvate <=> 1-Deoxy-D-xylulose 5-phosphate. Pyruvate + D-Glyceraldehyde 3-phosphate <=> 1-Deoxy-D-xylulose 5-phosphate + CO2 (R05636, EC 2.2.1.7). Catalysed by 1-deoxy-D-xylulose-5-phosphate synthase: B932_2142.
(2) 1-Deoxy-D-xylulose 5-phosphate <=> 2-C-Methyl-D-erythritol 4-phosphate. 2-C-Methyl-D-erythritol 4-phosphate + NADP+ <=> 1-Deoxy-D-xylulose 5-phosphate + NADPH + H+ (R05688, EC 1.1.1.267). Catalysed by 1-deoxy-D-xylulose-5-phosphate reductoisomerase: B932_0255.
(3) 2-C-Methyl-D-erythritol 4-phosphate <=> 4-(Cytidine 5'-diphospho)-2-C-methyl-D-erythritol. 2-C-Methyl-D-erythritol 4-phosphate + CTP <=> 4-(Cytidine 5'-diphospho)-2-C-methyl-D-erythritol + Diphosphate (R05633, EC 2.7.7.60). Catalysed by 2-C-methyl-D-erythritol 4-phosphate cytidylyltransferase / 2-C-methyl-D-erythritol 2,4-cyclodiphosphate synthase: B932_0364.
(4) 4-(Cytidine 5'-diphospho)-2-C-methyl-D-erythritol <=> 2-Phospho-4-(cytidine 5'-diphospho)-2-C-methyl-D-erythritol. 4-(Cytidine 5'-diphospho)-2-C-methyl-D-erythritol + ATP <=> 2-Phospho-4-(cytidine 5'-diphospho)-2-C-methyl-D-erythritol + ADP (R05634, EC 2.7.1.148). Catalysed by 4-diphosphocytidyl-2-C-methyl-D-erythritol kinase: B932_0480.
(5) 2-Phospho-4-(cytidine 5'-diphospho)-2-C-methyl-D-erythritol <=> 2-C-Methyl-D-erythritol 2,4-cyclodiphosphate. 2-Phospho-4-(cytidine 5'-diphospho)-2-C-methyl-D-erythritol <=> 2-C-Methyl-D-erythritol 2,4-cyclodiphosphate + CMP (R05637, EC 4.6.1.12). Catalysed by 2-C-methyl-D-erythritol 4-phosphate cytidylyltransferase / 2-C-methyl-D-erythritol 2,4-cyclodiphosphate synthase: B932_0364.
(6) 2-C-Methyl-D-erythritol 2,4-cyclodiphosphate <=> 1-Hydroxy-2-methyl-2-butenyl 4-diphosphate. 2-C-Methyl-D-erythritol 2,4-cyclodiphosphate + 2 Reduced ferredoxin <=> 1-Hydroxy-2-methyl-2-butenyl 4-diphosphate + H2O + 2 Oxidized ferredoxin (R08689, EC 1.17.7.1). Catalysed by (E)-4-hydroxy-3-methylbut-2-enyl-diphosphate synthase: B932_2492. Alternatively: 1-Hydroxy-2-methyl-2-butenyl 4-diphosphate + H2O + Oxidized flavodoxin <=> 2-C-Methyl-D-erythritol 2,4-cyclodiphosphate + Reduced flavodoxin (R10859, EC 1.17.7.3). Catalysed by (E)-4-hydroxy-3-methylbut-2-enyl-diphosphate synthase: B932_2492.
(7) 1-Hydroxy-2-methyl-2-butenyl 4-diphosphate <=> Isopentenyl diphosphate. 1-Hydroxy-2-methyl-2-butenyl 4-diphosphate + 2 Reduced ferredoxin + 2 H+ <=> Isopentenyl diphosphate + 2 Oxidized ferredoxin + H2O (R05884, EC 1.17.7.4). Catalysed by 4-hydroxy-3-methylbut-2-en-1-yl diphosphate reductase: B932_2302.
(8) Isopentenyl diphosphate <=> Dimethylallyl diphosphate. Reaction R01123. No gene is listed for this step.

[Reaction sequence 11 (genes listed for only part of it)]
(1) L-Aspartate <=> 4-Phospho-L-aspartate. Reaction R00480 (B932_2489), as in step 1 of reaction sequence 5.
(2) 4-Phospho-L-aspartate <=> L-Aspartate 4-semialdehyde. Reaction R02291 (B932_1290), as in step 2 of reaction sequence 5.
(3) L-Aspartate 4-semialdehyde <=> (2S,4S)-4-Hydroxy-2,3,4,5-tetrahydrodipicolinate. L-Aspartate 4-semialdehyde + Pyruvate <=> (2S,4S)-4-Hydroxy-2,3,4,5-tetrahydrodipicolinate + H2O (R10147, EC 4.3.3.7). Catalysed by 4-hydroxy-tetrahydrodipicolinate synthase: B932_2464.
(4) (2S,4S)-4-Hydroxy-2,3,4,5-tetrahydrodipicolinate <=> 2,3,4,5-Tetrahydrodipicolinate. 2,3,4,5-Tetrahydrodipicolinate + NAD+ + H2O <=> (2S,4S)-4-Hydroxy-2,3,4,5-tetrahydrodipicolinate + NADH + H+ (R04198, EC 1.17.1.8). Catalysed by 4-hydroxy-tetrahydrodipicolinate reductase: B932_1309. Alternatively: 2,3,4,5-Tetrahydrodipicolinate + NADP+ + H2O <=> (2S,4S)-4-Hydroxy-2,3,4,5-tetrahydrodipicolinate + NADPH + H+ (R04199, EC 1.17.1.8). Catalysed by 4-hydroxy-tetrahydrodipicolinate reductase: B932_1309.
(5) 2,3,4,5-Tetrahydrodipicolinate <=> LL-2,6-Diaminoheptanedioate. Reaction R07613. No gene is listed for this step.
(6) LL-2,6-Diaminoheptanedioate <=> meso-2,6-Diaminoheptanedioate (R02735, EC 5.1.1.7). Catalysed by diaminopimelate epimerase: B932_1711.
(7) meso-2,6-Diaminoheptanedioate <=> L-Lysine. meso-2,6-Diaminoheptanedioate <=> L-Lysine + CO2 (R00451, EC 4.1.1.20). Catalysed by diaminopimelate decarboxylase: B932_0037.

[Reaction sequence 12 (genes listed for only part of it)]
(1) L-Glutamate <=> L-Glutamyl-tRNA(Glu). tRNA(Glu) + L-Glutamate + ATP <=> L-Glutamyl-tRNA(Glu) + Diphosphate + AMP (R05578, EC 6.1.1.17). Catalysed by glutamyl-tRNA synthetase: B932_0303, B932_0855.
(2) L-Glutamyl-tRNA(Glu) <=> (S)-4-Amino-5-oxopentanoate. Reaction R04109. No gene is listed for this step.
(3) (S)-4-Amino-5-oxopentanoate <=> 5-Aminolevulinate. Reaction R02272. No gene is listed for this step.
(4) 5-Aminolevulinate <=> Porphobilinogen. 2 5-Aminolevulinate <=> Porphobilinogen + 2 H2O (R00036, EC 4.2.1.24). Catalysed by porphobilinogen synthase: B932_2689.
(5) Porphobilinogen <=> Hydroxymethylbilane. 4 Porphobilinogen + H2O <=> Hydroxymethylbilane + 4 Ammonia (R00084, EC 2.5.1.61). Catalysed by hydroxymethylbilane synthase: B932_0106.
(6) Hydroxymethylbilane <=> Uroporphyrinogen III. Hydroxymethylbilane <=> Uroporphyrinogen III + H2O (R03165, EC 4.2.1.75). Catalysed by uroporphyrinogen-III synthase: B932_0105.
(7) Uroporphyrinogen III <=> Coproporphyrinogen III. Uroporphyrinogen III <=> Coproporphyrinogen III + 4 CO2 (R03197, EC 4.1.1.37). Catalysed by uroporphyrinogen decarboxylase: B932_1109.
(8) Coproporphyrinogen III <=> Protoporphyrinogen IX. Coproporphyrinogen III + Oxygen <=> Protoporphyrinogen IX + 2 CO2 + 2 H2O (R03220, EC 1.3.3.3). Catalysed by coproporphyrinogen III oxidase: B932_0086.
(9) Protoporphyrinogen IX => Protoporphyrin. Protoporphyrinogen IX + 3 Acceptor <=> Protoporphyrin + 3 Reduced acceptor (R12605, EC 1.3.99.-). Catalysed by protoporphyrinogen IX oxidase: B932_1111.
(10) Protoporphyrin <=> Heme. Protoporphyrin + Fe2+ <=> Heme + 2 H+ (R00310, EC 4.98.1.1). Catalysed by protoporphyrin/coproporphyrin ferrochelatase: B932_1294.

[Reaction sequence 13 (genes listed for only part of it)]
(1) L-Glutamyl-tRNA(Glu) <=> (S)-4-Amino-5-oxopentanoate. Reaction R04109. No gene is listed for this step.
(2) (S)-4-Amino-5-oxopentanoate <=> 5-Aminolevulinate. Reaction R02272. No gene is listed for this step.
(3) 5-Aminolevulinate <=> Porphobilinogen. Reaction R00036 (B932_2689), as in step 4 of reaction sequence 12.
(4) Porphobilinogen <=> Hydroxymethylbilane. Reaction R00084 (B932_0106), as in step 5 of reaction sequence 12.
(5) Hydroxymethylbilane <=> Uroporphyrinogen III. Reaction R03165 (B932_0105), as in step 6 of reaction sequence 12.
(6) Uroporphyrinogen III <=> Precorrin 2. 2 S-Adenosyl-L-methionine + Uroporphyrinogen III <=> 2 S-Adenosyl-L-homocysteine + Precorrin 2 (R03194, EC 2.1.1.107). Catalysed by uroporphyrin-III C-methyltransferase / precorrin-2 dehydrogenase / sirohydrochlorin ferrochelatase: B932_3453.
(7) Precorrin 2 <=> Sirohydrochlorin. Precorrin 2 + NAD+ <=> Sirohydrochlorin + NADH + H+ (R03947, EC 1.3.1.76). Catalysed by uroporphyrin-III C-methyltransferase / precorrin-2 dehydrogenase / sirohydrochlorin ferrochelatase: B932_3453.
(8) Sirohydrochlorin <=> Siroheme. Siroheme + 2 H+ <=> Fe2+ + Sirohydrochlorin (R02864, EC 4.99.1.4). Catalysed by uroporphyrin-III C-methyltransferase / precorrin-2 dehydrogenase / sirohydrochlorin ferrochelatase: B932_3453.

[Reaction sequence 14 (genes listed for only part of it)]
(1) Chorismate <=> 4-Hydroxybenzoate. Reaction R01302. No gene is listed for this step.
(2) 4-Hydroxybenzoate + all-trans-Polyprenyl diphosphate <=> 4-Hydroxy-3-polyprenylbenzoate. all-trans-Polyprenyl diphosphate + 4-Hydroxybenzoate <=> 4-Hydroxy-3-polyprenylbenzoate + Diphosphate (R05000, EC 2.5.1.39). Catalysed by 4-hydroxybenzoate polyprenyltransferase: B932_0006.
(3) 4-Hydroxy-3-polyprenylbenzoate <=> 2-Polyprenylphenol. Reaction R04985. No gene is listed for this step.
(4) 2-Polyprenylphenol <=> 2-Polyprenyl-6-hydroxyphenol. Reaction R08768. No gene is listed for this step.
(5) 2-Polyprenyl-6-hydroxyphenol <=> 2-Polyprenyl-6-methoxyphenol. 2-Polyprenyl-6-hydroxyphenol + S-Adenosyl-L-methionine <=> 2-Polyprenyl-6-methoxyphenol + S-Adenosyl-L-homocysteine (R08769, EC 2.1.1.222). Catalysed by 2-polyprenyl-6-hydroxyphenyl methylase / 3-demethylubiquinone-9 3-methyltransferase: B932_2488.
(6) 2-Polyprenyl-6-methoxyphenol <=> 2-Methoxy-6-all-trans-polyprenyl-1,4-benzoquinol. 2-Polyprenyl-6-methoxyphenol + Oxygen <=> 2-Methoxy-6-all-trans-polyprenyl-1,4-benzoquinol + H2O (R12658, EC 1.14.13.-). Catalysed by 2-octaprenyl-6-methoxyphenol hydroxylase: B932_1445.
(7) 2-Methoxy-6-all-trans-polyprenyl-1,4-benzoquinol <=> 5-Methoxy-2-methyl-3-(all-trans-polyprenyl)benzene-1,4-diol. S-Adenosyl-L-methionine + 2-Methoxy-6-all-trans-polyprenyl-1,4-benzoquinol <=> S-Adenosyl-L-homocysteine + 5-Methoxy-2-methyl-3-(all-trans-polyprenyl)benzene-1,4-diol (R09737, EC 2.1.1.201). Catalysed by demethylmenaquinone methyltransferase / 2-methoxy-6-polyprenyl-1,4-benzoquinol methylase: B932_2535.
(8) 5-Methoxy-2-methyl-3-(all-trans-polyprenyl)benzene-1,4-diol <=> 3-Demethylubiquinol. Reaction R12067. No gene is listed for this step.
(9) 3-Demethylubiquinol <=> Ubiquinol. S-Adenosyl-L-methionine + 3-Demethylubiquinol <=> S-Adenosyl-L-homocysteine + Ubiquinol (R12657, EC 2.1.1.64). Catalysed by 2-polyprenyl-6-hydroxyphenyl methylase / 3-demethylubiquinone-9 3-methyltransferase: B932_2488.

[Reaction sequence 15 (genes listed for only part of it)]
(1) Ammonia <=> L-Glutamine. ATP + L-Glutamate + Ammonia <=> ADP + Orthophosphate + L-Glutamine (R00253, EC 6.3.1.2). Catalysed by glutamine synthetase: B932_1020.
(2) L-Glutamine <=> Carbamoyl phosphate. 2 ATP + L-Glutamine + HCO3- + H2O <=> 2 ADP + Orthophosphate + L-Glutamate + Carbamoyl phosphate (R00575, EC 6.3.5.5). Catalysed by carbamoyl-phosphate synthase large subunit: B932_2066; carbamoyl-phosphate synthase small subunit: B932_2067.
(3) Carbamoyl phosphate <=> L-Citrulline. Carbamoyl phosphate + L-Ornithine <=> Orthophosphate + L-Citrulline (R01398, EC 2.1.3.3). Catalysed by ornithine carbamoyltransferase: B932_0895.
(4) L-Citrulline <=> N-(L-Arginino)succinate. ATP + L-Citrulline + L-Aspartate <=> AMP + Diphosphate + N-(L-Arginino)succinate (R01954, EC 6.3.4.5). Catalysed by argininosuccinate synthase: B932_2138.
(5) N-(L-Arginino)succinate <=> L-Arginine. N-(L-Arginino)succinate <=> Fumarate + L-Arginine (R01086, EC 4.3.2.1). Catalysed by argininosuccinate lyase: B932_0026.
(6) L-Arginine <=> CO2 + Ammonia. Reaction R13308. No gene is listed for this step.

[Reaction sequence 16 (genes listed for only part of it)]
(1) D-Glucose 1-phosphate <=> ADP-glucose. Reaction R00948. No gene is listed for this step.
(2) ADP-glucose <=> Amylose. ADP-glucose + Amylose <=> ADP + Amylose (R02421, EC 2.4.1.21). Catalysed by starch synthase: B932_0740.
(3) Amylose <=> Starch (R02110, EC 2.4.1.18). Catalysed by 1,4-alpha-glucan branching enzyme: B932_0742.
(4) Starch <=> Maltodextrin. Starch + n H2O <=> (n+1) Maltodextrin (R11261, EC 3.2.1.68). Catalysed by isoamylase: B932_0739.
(5) Maltodextrin <=> 1-alpha-D-[(1->4)-alpha-D-Glucosyl](n-1)-alpha-D-glucopyranoside. Reaction R01824. No gene is listed for this step.
(6) 1-alpha-D-[(1->4)-alpha-D-Glucosyl](n-1)-alpha-D-glucopyranoside <=> alpha,alpha-Trehalose. 1-alpha-D-[(1->4)-alpha-D-Glucosyl](n-1)-alpha-D-glucopyranoside + H2O <=> alpha,alpha-Trehalose + Maltodextrin (R11256, EC 3.2.1.141). Catalysed by maltooligosyltrehalose trehalohydrolase: B932_0743.

[Reaction sequence 17]
(1) Chorismate <=> Prephenate (R01715, EC 5.4.99.5). Catalysed by chorismate mutase: B932_3521.
(2) Prephenate <=> Phenylpyruvate. Prephenate <=> Phenylpyruvate + H2O + CO2 (R01373, EC 4.2.1.51). Catalysed by prephenate dehydratase: B932_2463.
(3) Phenylpyruvate <=> L-Phenylalanine. L-Phenylalanine + 2-Oxoglutarate <=> Phenylpyruvate + L-Glutamate (R00694, EC 2.6.1.1, 2.6.1.9). Catalysed by aspartate aminotransferase: B932_2289, B932_2290; histidinol-phosphate aminotransferase: B932_0330, B932_2746.

[Reaction sequence 18 (genes listed for only part of it)]
(1) Dimethylallyl diphosphate + Isopentenyl diphosphate <=> Geranyl diphosphate. Dimethylallyl diphosphate + Isopentenyl diphosphate <=> Diphosphate + Geranyl diphosphate (R01658, EC 2.5.1.1). Catalysed by farnesyl diphosphate synthase: B932_2143.
(2) Geranyl diphosphate + Isopentenyl diphosphate <=> trans,trans-Farnesyl diphosphate. Geranyl diphosphate + Isopentenyl diphosphate <=> Diphosphate + trans,trans-Farnesyl diphosphate (R02003, EC 2.5.1.10). Catalysed by farnesyl diphosphate synthase: B932_2143.
(3) trans,trans-Farnesyl diphosphate + Isopentenyl diphosphate <=> Geranylgeranyl diphosphate. Reaction R02061. No gene is listed for this step.

[Further reactions]
15-cis-Phytoene <=> all-trans-Phytofluene. 15-cis-Phytoene + Acceptor <=> all-trans-Phytofluene + Reduced acceptor (R09692, EC 1.3.99.28, 1.3.99.29, 1.3.99.31). Catalysed by phytoene desaturase: B932_2265.
all-trans-Phytofluene <=> all-trans-zeta-Carotene. all-trans-Phytofluene + Acceptor <=> all-trans-zeta-Carotene + Reduced acceptor (R04787, EC 1.3.99.28, 1.3.99.29, 1.3.99.31). Catalysed by phytoene desaturase: B932_2265.
all-trans-zeta-Carotene <=> all-trans-Neurosporene. all-trans-zeta-Carotene + Reduced acceptor + Oxygen <=> all-trans-Neurosporene + 2 H2O + Acceptor (R04798, EC 1.3.99.26, 1.3.99.28, 1.3.99.31). Catalysed by phytoene desaturase: B932_2265.
all-trans-Neurosporene <=> Lycopene. all-trans-Neurosporene + Reduced acceptor + Oxygen <=> Lycopene + Acceptor + 2 H2O (R04800, EC 1.3.99.26, 1.3.99.31). Catalysed by phytoene desaturase: B932_2265.
(5S,6S)-6-Amino-5-hydroxycyclohexa-1,3-diene-1-carboxylate <=> (1R,6S)-6-Amino-5-oxocyclohex-2-ene-1-carboxylate (R09707, EC 5.3.3.17). Catalysed by trans-2,3-dihydro-3-hydroxyanthranilate isomerase: B932_1690.
2-Phosphoglycolate <=> Glycolate. 2-Phosphoglycolate + H2O <=> Glycolate + Orthophosphate (R01334, EC 3.1.3.18). Catalysed by phosphoglycolate phosphatase: B932_0607.
Hydrogen peroxide <=> Oxygen. 2 Hydrogen peroxide <=> Oxygen + 2 H2O (R00009, EC 1.11.1.6). Catalysed by catalase: B932_0974, B932_1047, B932_3307.
Glycine <=> L-Serine. 5,10-Methylenetetrahydrofolate + Glycine + H2O <=> Tetrahydrofolate + L-Serine (R00945, EC 2.1.2.1). Catalysed by glycine hydroxymethyltransferase: B932_2687.
Hydroxypyruvate <=> D-Glycerate. D-Glycerate + NAD+ <=> Hydroxypyruvate + NADH + H+ (R01388, EC 1.1.1.81). Catalysed by glyoxylate/hydroxypyruvate reductase: B932_1826, B932_3357.
Hydroxypyruvate <=> D-Glycerate. D-Glycerate + NADP+ <=> Hydroxypyruvate + NADPH + H+ (R01392, EC 1.1.1.79, 1.1.1.81). Catalysed by glyoxylate/hydroxypyruvate reductase: B932_1826, B932_3357.
Glycine <=> Ammonia. Glycine + Tetrahydrofolate + NAD+ <=> 5,10-Methylenetetrahydrofolate + Ammonia + CO2 + NADH + H+ (R01221, EC 1.4.1.27). Catalysed by glycine cleavage system P protein (glycine dehydrogenase): B932_1028; dihydrolipoyl dehydrogenase: B932_2706; glycine cleavage system T protein (aminomethyltransferase): B932_1030; glycine cleavage system H protein: B932_1029.
Demethylmenaquinol <=> Menaquinol. Demethylmenaquinol + S-Adenosyl-L-methionine <=> Menaquinol + S-Adenosyl-L-homocysteine (R09736, EC 2.1.1.163). Catalysed by demethylmenaquinone methyltransferase / 2-methoxy-6-polyprenyl-1,4-benzoquinol methylase: B932_2535.
D-Fructose 6-phosphate <=> D-Mannose 6-phosphate. D-Mannose 6-phosphate <=> D-Fructose 6-phosphate (R00772, EC 5.3.1.8). Catalysed by mannose-1-phosphate guanylyltransferase / mannose-6-phosphate isomerase: B932_1922.
D-Mannose 6-phosphate <=> D-Mannose 1-phosphate (R01818, EC 5.4.2.8). Catalysed by phosphomannomutase: B932_2482.
D-Mannose 1-phosphate <=> GDP-mannose. GTP + D-Mannose 1-phosphate <=> Diphosphate + GDP-mannose (R00885, EC 2.7.7.13). Catalysed by mannose-1-phosphate guanylyltransferase / mannose-6-phosphate isomerase: B932_1922.
L-Galactose <=> L-Galactono-1,4-lactone. L-Galactose + NAD+ <=> L-Galactono-1,4-lactone + NADH + H+ (R07675, EC 1.1.1.122). Catalysed by D-threo-aldose 1-dehydrogenase: B932_2844.
Glycine <=> 5-Aminolevulinate. Succinyl-CoA + Glycine <=> 5-Aminolevulinate + CoA + CO2 (R00830, EC 2.3.1.37). Catalysed by 5-aminolevulinate synthase: B932_0401.
Indoleglycerol phosphate <=> Indole. Indoleglycerol phosphate <=> Indole + D-Glyceraldehyde 3-phosphate (R02340, EC 4.2.1.20). Catalysed by tryptophan synthase alpha chain: B932_0934; tryptophan synthase beta chain: B932_0935.
L-Methionine <=> S-Adenosyl-L-methionine. Orthophosphate + Diphosphate + S-Adenosyl-L-methionine <=> ATP + L-Methionine + H2O (R00177, EC 2.5.1.6). Catalysed by S-adenosylmethionine synthetase: B932_1306.
L-Tryptophan <=> Tryptamine. L-Tryptophan <=> Tryptamine + CO2 (R00685, EC 4.1.1.105, 4.1.1.28). Catalysed by aromatic-L-amino-acid/L-tryptophan decarboxylase: B932_2473.
Acetyl-CoA + Oxaloacetate <=> Citrate. Citrate + CoA <=> Acetyl-CoA + H2O + Oxaloacetate (R00351, EC 2.3.3.1). Catalysed by citrate synthase: B932_3524.
Citrate <=> cis-Aconitate. Citrate <=> cis-Aconitate + H2O (R01325, EC 4.2.1.3). Catalysed by aconitate hydratase: B932_1560.
cis-Aconitate <=> Isocitrate. Isocitrate <=> cis-Aconitate + H2O (R01900, EC 4.2.1.3). Catalysed by aconitate hydratase: B932_1560.
L-Arogenate <=> L-Tyrosine. L-Arogenate + NAD+ <=> L-Tyrosine + CO2 + NADH + H+ (R00732, EC 1.3.1.43). Catalysed by cyclohexadieny/prephenate dehydrogenase: B932_2751.
L-Arogenate <=> L-Phenylalanine. L-Arogenate <=> L-Phenylalanine + H2O + CO2 (R00691, EC 4.2.1.51). Catalysed by prephenate dehydratase: B932_2463.
L-Glutamate + L-Cysteine => gamma-L-Glutamyl-L-cysteine. ATP + L-Glutamate + L-Cysteine <=> ADP + Orthophosphate + gamma-L-Glutamyl-L-cysteine (R00894, EC 6.3.2.2). Catalysed by glutamate---cysteine ligase: B932_0004.
trans,trans-Farnesyl diphosphate <=> di-trans,poly-cis-Undecaprenyl diphosphate. trans,trans-Farnesyl diphosphate + 8 Isopentenyl diphosphate <=> di-trans,poly-cis-Undecaprenyl diphosphate + 8 Diphosphate (R06447, EC 2.5.1.31). Catalysed by undecaprenyl diphosphate synthase: B932_0257.
trans,trans-Farnesyl diphosphate <=> all-trans-Octaprenyl diphosphate. trans,trans-Farnesyl diphosphate + 5 Isopentenyl diphosphate <=> all-trans-Octaprenyl diphosphate + 5 Diphosphate (R09248, EC 2.5.1.90). Catalysed by octaprenyl-diphosphate synthase: B932_3528.
Acyl-carrier protein + Malonyl-CoA <=> Malonyl-[acyl-carrier protein]. Malonyl-CoA + Acyl-carrier protein <=> CoA + Malonyl-[acyl-carrier protein] (R01626, EC 2.3.1.39). Catalysed by [acyl-carrier-protein] S-malonyltransferase: B932_3481.
Acetyl-CoA <=> Malonyl-CoA. ATP + Acetyl-CoA + HCO3- <=> ADP + Orthophosphate + Malonyl-CoA (R00742, EC 6.4.1.2). Catalysed by acetyl-CoA carboxylase, biotin carboxylase subunit: B932_1938, B932_3048; acetyl-CoA carboxylase carboxyl transferase subunit alpha: B932_0280; acetyl-CoA carboxylase carboxyl transferase subunit beta: B932_0931.
Acetaldehyde <=> Acetate. Acetaldehyde + NAD+ + H2O <=> Acetate + NADH + H+ (R00710, EC 1.2.1.3). Catalysed by aldehyde dehydrogenase (NAD+): B932_1839.
Acetate <=> Acetyl-CoA. ATP + Acetate + CoA <=> AMP + Diphosphate + Acetyl-CoA (R00235, EC 6.2.1.1). Catalysed by acetyl-CoA synthetase: B932_3409.

This pathway is Biosynthesis of secondary metabolites - Gluconobacter oxydans H24.
KEGG pathway goh01110
Class: Pathway map
